Polyketide sugar unit biosynthesis - Rhodococcus sp. M8-33
KEGG pathway rhoq00523
Organism: Rhodococcus sp. M8-33 (Prokaryotes > Bacteria > Actinomycetota > Rhodococcus)
Projected from a reference pathway through KEGG orthologs, so not all of it need apply to this organism.
Only part of this genome's gene assignments is listed here.
Class: Metabolism > Metabolism of terpenoids and polyketides

dTDP-L-Rha biosynthesis, Glc-1P => dTDP-L-Rha (module M00793, complete in this genome):
1) D-Glucose 1-phosphate => dTDP-glucose. dTTP + D-Glucose 1-phosphate <=> Diphosphate + dTDP-glucose (R02328, EC 2.7.7.24). Catalysed by glucose-1-phosphate thymidylyltransferase: rfbA (QWW98_18925).
2) dTDP-glucose => dTDP-4-oxo-6-deoxy-D-glucose. dTDP-glucose <=> dTDP-4-oxo-6-deoxy-D-glucose + H2O (R06513, EC 4.2.1.46). Catalysed by dTDP-glucose 4,6-dehydratase: rfbB (QWW98_18930).
3) dTDP-4-oxo-6-deoxy-D-glucose <=> dTDP-4-dehydro-beta-L-rhamnose (R06514, EC 5.1.3.13). Catalysed by dTDP-4-dehydrorhamnose 3,5-epimerase: rfbC (QWW98_18920), rfbC (QWW98_25110).
4) dTDP-4-dehydro-beta-L-rhamnose => dTDP-L-rhamnose. dTDP-L-rhamnose + NADP+ <=> dTDP-4-dehydro-beta-L-rhamnose + NADPH + H+ (R02777, EC 1.1.1.133). Catalysed by dTDP-4-dehydrorhamnose reductase: rfbD (QWW98_07025).

Modules complete in this genome:
  dTDP-L-Rha biosynthesis, Glc-1P => dTDP-L-Rha (M00793)
